One subsystem of AGORA2 Escherichia coli B7A, a genome-scale metabolic model of Escherichia coli B7A, version 2.01: 5 reactions and 9 genes.

reaction | equation | compartment | EC | gene rule | PMID
GTP:alpha-D-glucose-1-phosphate guanylyltransferase | D-Glucose 1-phosphate + GTP + H+ -> GDP-glucose + Diphosphate | cytosol | - | WP_000011589.1 or L960_RS00220 | -
CDP-3,6-dideoxy-D-glucose 2-epimerase | CDP-3,6-dideoxy-D-glucose <-> CDP-3,6-dideoxy-D-mannose | cytosol | - | L960_RS15250 | -
Glucose-1-Phosphate Thymidylyltransferase | dTTP + D-Glucose 1-phosphate + H+ -> dTDP-glucose(2-) + Diphosphate | cytosol | 2.7.7.24 | L960_RS06660 or L960_RS10035 | -
DTDPglucose 4, 6-Dehydratase | dTDP-glucose(2-) -> dTDP-4-dehydro-6-deoxy-alpha-D-glucose(2-) + H2O | cytosol | 4.2.1.46 | WP_001297347.1 or L960_RS06670 | -
ATP:D-ribose-5-phosphate 1-phosphotransferase | ATP + alpha-D-Ribose 5-phosphate <-> ADP + H+ + D-Ribose 1,5-bisphosphate | cytosol | - | L960_RS02495 or WP_000068079.1 | -

Genes: WP_000011589.1, L960_RS00220, L960_RS15250, L960_RS06660, L960_RS10035, L960_RS02495, WP_000068079.1, WP_001297347.1, L960_RS06670

Subsystem: Nucleotide sugar metabolism